LPlantarum (Anna-cell/mimeco): D-galactose degradation IV
Organism: an organism or community that the file does not name
26 reactions and 13 genes.

1. Glycerol:NAD+ oxidoreductase, EC 1.1.1.1
   NAD + Glycerol <-> H+ + NADH + D-Glyceraldehyde  (cytosol)
   Genes: WP_003642161.1 or WP_003642162.1 or WP_003642522.1 or WP_003643430.1 or WP_003643521.1 or WP_013355859.1 or WP_013355876.1 or WP_022638376.1 or WP_022638522.1

2. Glycerol:NADP+ oxidoreductase, EC 1.1.1.21, 1.1.1.139
   NADP + Glycerol <-> H+ + NADPH + D-Glyceraldehyde  (cytosol)
   Genes: WP_003642161.1 or WP_003642162.1 or WP_003642522.1 or WP_003643430.1 or WP_003643521.1 or WP_013355859.1 or WP_013355876.1 or WP_022638266.1 or WP_022638522.1 or WP_033099007.1

3. Xylitol:NADP+ oxidoreductase, EC 1.1.1.21, 1.1.1.139
   NADP + Xylitol <-> H+ + NADPH + Xylose  (cytosol)
   Genes: WP_003642161.1 or WP_003642162.1 or WP_003642522.1 or WP_003643430.1 or WP_003643521.1 or WP_013355859.1 or WP_013355876.1 or WP_022638522.1

4. L-Arabitol:NAD+ 1-oxidoreductase, EC 1.1.1.21, 1.1.1.139
   NAD + L-Lyxitol <-> H+ + NADH + L-Arabinose  (cytosol)
   Genes: WP_003642161.1 or WP_003642162.1 or WP_003642522.1 or WP_003643430.1 or WP_003643521.1 or WP_013355859.1 or WP_013355876.1 or WP_022638522.1

5. L-Arabitol:NADP+ 1-oxidoreductase, EC 1.1.1.21, 1.1.1.139
   NADP + L-Lyxitol <-> H+ + NADPH + L-Arabinose  (cytosol)
   Genes: WP_003642161.1 or WP_003642162.1 or WP_003642522.1 or WP_003643430.1 or WP_003643521.1 or WP_013355859.1 or WP_013355876.1 or WP_022638522.1

6. D-Glucitol:NADP+ 1-oxidoreductase, EC 1.1.1.21, 1.1.1.139
   NADP + Sorbitol <-> H+ + D-Glucose + NADPH  (cytosol)
   Genes: WP_003642161.1 or WP_003642162.1 or WP_003642522.1 or WP_003643430.1 or WP_003643521.1 or WP_013355859.1 or WP_013355876.1 or WP_022638522.1

7. Propane-1,2-diol:NAD+ 1-oxidoreductase, EC 1.1.1.21, 1.1.1.139
   NADP + 1,2-Propanediol <-> H+ + NADPH + Lactaldehyde  (cytosol)
   Genes: WP_003642161.1 or WP_003642162.1 or WP_003642522.1 or WP_003643430.1 or WP_003643521.1 or WP_013355859.1 or WP_013355876.1 or WP_022638522.1

8. Lactaldehyde:NAD+ 1-oxidoreductase, EC 1.1.1.21, 1.1.1.139
   NAD + Lactaldehyde <-> H+ + NADH + 2-Oxopropanal  (cytosol)
   Genes: WP_003642161.1 or WP_003642162.1 or WP_003642522.1 or WP_003643430.1 or WP_003643521.1 or WP_013355859.1 or WP_013355876.1 or WP_022638522.1

9. (R)-Lactaldehyde:NAD+ oxidoreductase, EC 1.1.1.21, 1.1.1.139
   NAD + D-Lactaldehyde <-> H+ + NADH + 2-Oxopropanal  (cytosol)
   Genes: WP_003642161.1 or WP_003642162.1 or WP_003642522.1 or WP_003643430.1 or WP_003643521.1 or WP_003646328.1 or WP_003646372.1 or WP_013355859.1 or WP_013355876.1 or WP_022638522.1

10. Lactaldehyde:NAD+ 1-oxidoreductase, EC 1.1.1.21, 1.1.1.139
   NAD + L-Lactaldehyde <-> H+ + NADH + 2-Oxopropanal  (cytosol)
   Genes: WP_003642161.1 or WP_003642162.1 or WP_003642522.1 or WP_003643430.1 or WP_003643521.1 or WP_013355859.1 or WP_013355876.1 or WP_022638522.1

11. Alditol:NAD+ 1-oxidoreductase, EC 1.1.1.21, 1.1.1.139
   NAD + Alditol <-> H+ + NADH + Aldose  (cytosol)
   Genes: WP_003642161.1 or WP_003642162.1 or WP_003642522.1 or WP_003643430.1 or WP_003643521.1 or WP_013355859.1 or WP_013355876.1 or WP_022638522.1

12. Alditol:NADP+ 1-oxidoreductase, EC 1.1.1.21, 1.1.1.139
   NADP + Alditol <-> H+ + NADPH + Aldose  (cytosol)
   Genes: WP_003642161.1 or WP_003642162.1 or WP_003642522.1 or WP_003643430.1 or WP_003643521.1 or WP_013355859.1 or WP_013355876.1 or WP_022638522.1

13. galactitol:NAD+ 1-oxidoreductase, EC 1.1.1.21, 1.1.1.139
   H+ + NADH + Galactose <-> NAD + Dulcose  (cytosol)
   Genes: WP_003642161.1 or WP_003642162.1 or WP_003642522.1 or WP_003643430.1 or WP_003643521.1 or WP_013355859.1 or WP_013355876.1 or WP_022638522.1

14. galactitol:NADP+ 1-oxidoreductase, EC 1.1.1.21, 1.1.1.139
   H+ + NADPH + Galactose <-> NADP + Dulcose  (cytosol)
   Genes: WP_003642161.1 or WP_003642162.1 or WP_003642522.1 or WP_003643430.1 or WP_003643521.1 or WP_013355859.1 or WP_013355876.1 or WP_022638522.1

15. galactitol:NAD+ 1-oxidoreductase, EC 1.1.1.21, 1.1.1.139
   H+ + NADH + beta D-Galactose <-> NAD + Dulcose  (cytosol)
   Genes: WP_003642161.1 or WP_003642162.1 or WP_003642522.1 or WP_003643430.1 or WP_003643521.1 or WP_013355859.1 or WP_013355876.1 or WP_022638522.1

16. galactitol:NAD+ 1-oxidoreductase, EC 1.1.1.21, 1.1.1.139
   H+ + NADH + alpha-D-Galactose <-> NAD + Dulcose  (cytosol)
   Genes: WP_003642161.1 or WP_003642162.1 or WP_003642522.1 or WP_003643430.1 or WP_003643521.1 or WP_013355859.1 or WP_013355876.1 or WP_022638522.1

17. galactitol:NADP+ 1-oxidoreductase, EC 1.1.1.21, 1.1.1.139
   H+ + NADPH + beta D-Galactose <-> NADP + Dulcose  (cytosol)
   Genes: WP_003642161.1 or WP_003642162.1 or WP_003642522.1 or WP_003643430.1 or WP_003643521.1 or WP_013355859.1 or WP_013355876.1 or WP_022638522.1

18. galactitol:NADP+ 1-oxidoreductase, EC 1.1.1.21, 1.1.1.139
   H+ + NADPH + alpha-D-Galactose <-> NADP + Dulcose  (cytosol)
   Genes: WP_003642161.1 or WP_003642162.1 or WP_003642522.1 or WP_003643430.1 or WP_003643521.1 or WP_013355859.1 or WP_013355876.1 or WP_022638522.1

19. xylitol:NADP+ oxidoreductase, EC 1.1.1.21, 1.1.1.139
   NADP + Xylitol <-> H+ + NADPH + alpha-D-Xylose  (cytosol)
   Genes: WP_003642161.1 or WP_003642162.1 or WP_003642522.1 or WP_003643430.1 or WP_003643521.1 or WP_013355859.1 or WP_013355876.1 or WP_022638522.1

20. xylitol:NADP+ oxidoreductase, EC 1.1.1.21, 1.1.1.139
   NADP + Xylitol <-> H+ + NADPH + beta-D-Xylose  (cytosol)
   Genes: WP_003642161.1 or WP_003642162.1 or WP_003642522.1 or WP_003643430.1 or WP_003643521.1 or WP_013355859.1 or WP_013355876.1 or WP_022638522.1

21. L-Arabitol:NAD+ 1-oxidoreductase, EC 1.1.1.21, 1.1.1.139
   NAD + L-Lyxitol <-> H+ + NADH + beta-L-Arabinose  (cytosol)
   Genes: WP_003642161.1 or WP_003642162.1 or WP_003642522.1 or WP_003643430.1 or WP_003643521.1 or WP_013355859.1 or WP_013355876.1 or WP_022638522.1

22. L-Arabitol:NADP+ 1-oxidoreductase, EC 1.1.1.21, 1.1.1.139
   NADP + L-Lyxitol <-> H+ + NADPH + beta-L-Arabinose  (cytosol)
   Genes: WP_003642161.1 or WP_003642162.1 or WP_003642522.1 or WP_003643430.1 or WP_003643521.1 or WP_013355859.1 or WP_013355876.1 or WP_022638522.1

23. L-Arabitol:NAD+ 1-oxidoreductase, EC 1.1.1.21, 1.1.1.139
   NAD + L-Lyxitol <-> H+ + NADH + alpha-L-Arabinose  (cytosol)
   Genes: WP_003642161.1 or WP_003642162.1 or WP_003642522.1 or WP_003643430.1 or WP_003643521.1 or WP_013355859.1 or WP_013355876.1 or WP_022638522.1

24. L-Arabitol:NADP+ 1-oxidoreductase, EC 1.1.1.21, 1.1.1.139
   NADP + L-Lyxitol <-> H+ + NADPH + alpha-L-Arabinose  (cytosol)
   Genes: WP_003642161.1 or WP_003642162.1 or WP_003642522.1 or WP_003643430.1 or WP_003643521.1 or WP_013355859.1 or WP_013355876.1 or WP_022638522.1

25. Propane-1,2-diol:NAD+ 1-oxidoreductase, EC 1.1.1.21, 1.1.1.139
   NADP + (2S)-propane-1,2-diol <-> H+ + NADPH + L-Lactaldehyde  (cytosol)
   Genes: WP_003642161.1 or WP_003642162.1 or WP_003642522.1 or WP_003643430.1 or WP_003643521.1 or WP_013355859.1 or WP_013355876.1 or WP_022638522.1

26. Propane-1,2-diol:NAD+ 1-oxidoreductase, EC 1.1.1.21, 1.1.1.139
   NADP + (R)-1,2-Propanediol <-> H+ + NADPH + D-Lactaldehyde  (cytosol)
   Genes: WP_003642161.1 or WP_003642162.1 or WP_003642522.1 or WP_003643430.1 or WP_003643521.1 or WP_013355859.1 or WP_013355876.1 or WP_022638522.1